One subsystem of AGORA2 Sarcina nov ERR171266, a genome-scale metabolic model of Sarcina nov ERR171266, version 2.01: 14 reactions and 10 genes.

1. Dehydrosqualene desaturase (EC 1.14.99.-), EC 1.3.8.2
   Dehydrosqualene + 3 Flavin adenine dinucleotide oxidized → 4,4-Diaponeurosporene + 3 Flavin adenine dinucleotide reduced  (cytosol)
   Genes: ERR171266.contigs.RAST.CDS.3008

2. 1-deoxy-D-xylulose 5-phosphate synthase, EC 4.1.3.37
   Glyceraldehyde 3-phosphate + proton + Pyruvate → Carbon dioxide + 1-deoxy-D-xylulose 5-phosphate  (cytosol)
   Genes: ERR171266.contigs.RAST.CDS.2673 or ERR171266.contigs.RAST.CDS.1674

3. 1-deoxy-D-xylulose reductoisomerase, reversible, EC 1.1.1.267
   1-deoxy-D-xylulose 5-phosphate + proton + Nicotinamide adenine dinucleotide phosphate - reduced ⇌ 2-C-methyl-D-erythritol 4-phosphate + Nicotinamide adenine dinucleotide phosphate  (cytosol)
   Genes: ERR171266.contigs.RAST.CDS.3473

4. 2-C-methyl-D-erythritol 4-phosphate cytidylyltransferase, EC 2.7.7.60
   2-C-methyl-D-erythritol 4-phosphate + CTP + proton → 4-(cytidine 5-diphospho)-2-C-methyl-D-erythritol + Diphosphate  (cytosol)
   Genes: ERR171266.contigs.RAST.CDS.1207 or ERR171266.contigs.RAST.CDS.2702

5. 4-(cytidine 5-diphospho)-2-C-methyl-D-erythritol kinase, EC 2.7.1.148
   4-(cytidine 5-diphospho)-2-C-methyl-D-erythritol + ATP → 2-phospho-4-(cytidine 5-diphospho)-2-C-methyl-D-erythritol + ADP + proton  (cytosol)
   Genes: ERR171266.contigs.RAST.CDS.1827

6. 2-C-methyl-D-erythritol 2,4-cyclodiphosphate synthase, EC 4.6.1.12
   2-phospho-4-(cytidine 5-diphospho)-2-C-methyl-D-erythritol → 2-C-methyl-D-erythritol 2,4-cyclodiphosphate + CMP  (cytosol)
   Genes: ERR171266.contigs.RAST.CDS.1487

7. 2C-methyl-D-erythritol 2,4 cyclodiphosphate dehydratase, EC 1.17.7.1
   2-C-methyl-D-erythritol 2,4-cyclodiphosphate + Nicotinamide adenine dinucleotide - reduced → 1-hydroxy-2-methyl-2-(E)-butenyl 4-diphosphate + Water + Nicotinamide adenine dinucleotide  (cytosol)
   Genes: ERR171266.contigs.RAST.CDS.3475

8. 1-hydroxy-2-methyl-2-(E)-butenyl 4-diphosphate reductase (dmpp), EC 1.17.1.2
   1-hydroxy-2-methyl-2-(E)-butenyl 4-diphosphate + proton + Nicotinamide adenine dinucleotide - reduced → Dimethylallyl diphosphate + Water + Nicotinamide adenine dinucleotide  (cytosol)
   Genes: ERR171266.contigs.RAST.CDS.557

9. 4-hydroxy-3-methylbut-2-enyl diphosphate reductase (NADP), reversible, EC 1.17.1.2
   1-hydroxy-2-methyl-2-(E)-butenyl 4-diphosphate + proton + Nicotinamide adenine dinucleotide phosphate - reduced ⇌ Dimethylallyl diphosphate + Water + Nicotinamide adenine dinucleotide phosphate  (cytosol)
   Genes: ERR171266.contigs.RAST.CDS.557

10. 1-hydroxy-2-methyl-2-(E)-butenyl 4-diphosphate reductase (ipdp), EC 1.17.1.2
   1-hydroxy-2-methyl-2-(E)-butenyl 4-diphosphate + proton + Nicotinamide adenine dinucleotide - reduced → Water + Isopentenyl diphosphate + Nicotinamide adenine dinucleotide  (cytosol)
   Genes: ERR171266.contigs.RAST.CDS.557

11. all-trans-Heptaprenyltransferase, EC 2.5.1.90
   all-trans-Heptaprenyl diphosphate + Isopentenyl diphosphate → all-trans-Octaprenyl diphosphate + Diphosphate  (cytosol)

12. trans-hexaprenyltranstransferase, EC 2.5.1.30
   all-trans-Hexaprenyl diphosphate + Isopentenyl diphosphate → all-trans-Heptaprenyl diphosphate + Diphosphate  (cytosol)

13. Hexaprenyl-pyrophosphate-synthase, EC 2.5.1.83
   Farnesyl diphosphate + 3 Isopentenyl diphosphate → all-trans-Hexaprenyl diphosphate + 3 Diphosphate  (cytosol)

14. isopentenyl-diphosphateNAD(P)+ oxidoreductase, EC 1.17.1.2
   1-hydroxy-2-methyl-2-(E)-butenyl 4-diphosphate + proton + Nicotinamide adenine dinucleotide phosphate - reduced → Water + Isopentenyl diphosphate + Nicotinamide adenine dinucleotide phosphate  (cytosol)
   Genes: ERR171266.contigs.RAST.CDS.557

Genes: ERR171266.contigs.RAST.CDS.1827, ERR171266.contigs.RAST.CDS.3008, ERR171266.contigs.RAST.CDS.557, ERR171266.contigs.RAST.CDS.3473, ERR171266.contigs.RAST.CDS.2673, ERR171266.contigs.RAST.CDS.1674, ERR171266.contigs.RAST.CDS.3475, ERR171266.contigs.RAST.CDS.1487, ERR171266.contigs.RAST.CDS.1207, ERR171266.contigs.RAST.CDS.2702

Subsystem: Terpenoid backbone biosynthesis